One subsystem of Anabaena_variabilis_ATCC_29413_(Anabaena_flos-aquae_UTEX_1444)_SEED_model (kbaseattic/transform), a genome-scale metabolic model of Trichormus variabilis ATCC 29413: 47 reactions and 54 genes.
The model file names no subsystems; reactions are grouped by the subsystem or pathway that their identifiers have in BiGG, VMH, KEGG or MetaCyc, so a group may be only a fragment of its pathway.

- NADP + Precorrin 6B <=> Precorrin 6A + H+ + NADPH in the cytosol_0. precorrin-6Y:NADP+ oxidoreductase (EC 1.3.1.54), encoded by Anabaena_variabilis.CDS.999.
- ATP + H2O + Protoporphyrin + Mg <=> 3 H+ + Phosphate + Mg-protoporphyrin IX + ADP in the cytosol_0. Mg-protoporphyrin IX magnesium-lyase (EC 6.6.1.1), encoded by Anabaena_variabilis.CDS.2435 or Anabaena_variabilis.CDS.4243 or (Anabaena_variabilis.CDS.2920 or Anabaena_variabilis.CDS.4523 or Anabaena_variabilis.CDS.4520).
- Mg-protoporphyrin IX + S-Adenosyl-L-methionine <=> Mg-Protoporphyrin IX 13-monomethyl ester + S-Adenosyl-homocysteine in the cytosol_0. S-adenosyl-L-methionine:magnesium-protoporphyrin-IX (EC 2.1.1.11), encoded by Anabaena_variabilis.CDS.5213.
- H+ + Precorrin 2 + S-Adenosyl-L-methionine <=> S-Adenosyl-homocysteine + Precorrin 3A in the cytosol_0. S-Adenosyl-L-methionine:precorrin-4 C20-methyltransferase (EC 2.1.1.130), encoded by Anabaena_variabilis.CDS.3992.
- Cobalt-precorrin 7 + S-Adenosyl-L-methionine <=> S-Adenosyl-homocysteine + CO2 + Cobalt-precorrin 8 in the cytosol_0. rxn07589 (EC 2.1.1.196), encoded by Anabaena_variabilis.CDS.2774 or Anabaena_variabilis.CDS.4812.
- Cobalt-precorrin 5B + S-Adenosyl-L-methionine <=> Cobalt-precorrin 6 + H+ + S-Adenosyl-homocysteine in the cytosol_0. rxn07587 (EC 2.1.1.195), encoded by Anabaena_variabilis.CDS.1908.
- Precorrin 6B + 2 S-Adenosyl-L-methionine <=> 2 H+ + Precorrin 8 + 2 S-Adenosyl-homocysteine + CO2 in the cytosol_0. S-Adenosyl-L-methionine:1-precorrin-6Y C5,15-methyltransferase (EC 2.1.1.132), encoded by Anabaena_variabilis.CDS.4812 or (Anabaena_variabilis.CDS.2774 or Anabaena_variabilis.CDS.4812).
- Precorrin 4 + S-Adenosyl-L-methionine <=> H+ + S-Adenosyl-homocysteine + Precorrin 5 in the cytosol_0. S-adenosyl-L-methionine:precorrin-4 C11 methyltransferase (EC 2.1.1.133), encoded by Anabaena_variabilis.CDS.2952.
- UroporphyrinogenIII + 2 S-Adenosyl-L-methionine <=> 2 H+ + 2 S-Adenosyl-homocysteine + Precorrin 2 in the cytosol_0. S-Adenosyl-L-methionine:uroporphyrin-III C-methyltransferase (EC 2.1.1.107), encoded by Anabaena_variabilis.CDS.4059 or Anabaena_variabilis.CDS.4702.
- Cobalt-precorrin 6B + S-Adenosyl-L-methionine <=> Cobalt-precorrin 7 + H+ + S-Adenosyl-homocysteine in the cytosol_0. rxn07588 (EC 2.1.1.-, 2.1.1.132), encoded by Anabaena_variabilis.CDS.4812.
- Cobalt-precorrin 4 + S-Adenosyl-L-methionine <=> S-Adenosyl-homocysteine + Cobalt-precorrin 5 in the cytosol_0. cobalt-precorrin-4 methyltransferase (EC 2.1.1.133), encoded by Anabaena_variabilis.CDS.2952.
- Precorrin 3B + S-Adenosyl-L-methionine <=> 2 H+ + Precorrin 4 + S-Adenosyl-homocysteine in the cytosol_0. S-Adenosyl-L-methionine:precorrin-3B C17-methyltransferase (EC 2.1.1.131), encoded by Anabaena_variabilis.CDS.3990.
- Cobalt-precorrin 3 + S-Adenosyl-L-methionine <=> H+ + S-Adenosyl-homocysteine + Cobalt-precorrin 4 in the cytosol_0. precorrin-3B C17-methyltransferase (EC 2.1.1.131), encoded by Anabaena_variabilis.CDS.3990.
- H2O + Cobalt-precorrin 5 <=> Cobalt-precorrin 5B + H+ + Acetaldehyde in the cytosol_0. rxn07586 (EC 3.7.1.12), encoded by Anabaena_variabilis.CDS.3990.
- NAD + Precorrin 2 <=> H+ + NADH + Sirohydrochlorin in the cytosol_0. S-Adenosyl-L-methionine:uroporphyrin-III C-methyltransferase (EC 1.3.1.76), encoded by Anabaena_variabilis.CDS.4059 or Anabaena_variabilis.CDS.4702.
- 2 H+ + Co2+ + Sirohydrochlorin <=> Cobalt-precorrin 2 in the cytosol_0. sirohydrochlorin cobalt-lyase (EC 4.99.1.3), encoded by Anabaena_variabilis.CDS.4058.
- H+ + Precorrin 8 <=> Hydrogenobyrinate in the cytosol_0. Precorrin 8X 11,12-methylmutase (EC 5.4.1.2), encoded by Anabaena_variabilis.CDS.1255 or Anabaena_variabilis.CDS.3993 or Anabaena_variabilis.CDS.5164.
- Cobalt-precorrin 6 + H+ + NADPH <=> NADP + Cobalt-precorrin 6B in the cytosol_0. precorrin-6A reductase (EC 1.3.1.54), encoded by Anabaena_variabilis.CDS.999.
- Cobalt-precorrin 8 <=> Cobyrinate in the cytosol_0. precorrin-8X methylmutase (EC 5.4.1.2), encoded by Anabaena_variabilis.CDS.1255 or Anabaena_variabilis.CDS.3993 or Anabaena_variabilis.CDS.5164.
- 2 ATP + 2 H2O + 2 L-Glutamine + Cobyrinate <=> 2 H+ + 2 Phosphate + Cob(II)yrinate diamide + 2 L-Glutamate + 2 ADP in the cytosol_0. rxn06979 (EC 6.3.1.-), encoded by Anabaena_variabilis.CDS.2719.
- H+ + ATP + tRNA-Glu + L-Glutamate => AMP + L-Glutamyl-tRNA-Glu + PPi in the cytosol_0. L-Glutamate:tRNA(Glu) ligase (AMP-forming) (EC 6.1.1.24), encoded by Anabaena_variabilis.CDS.6327.
- H+ + L-Glutamyl-tRNA-Glu + NADPH <=> NADP + tRNA-Glu + L-Glutamate1-semialdehyde in the cytosol_0. L-glutamate-semialdehyde: NADP+ (EC 1.2.1.70), encoded by Anabaena_variabilis.CDS.4970.
- 5-Aminolevulinate <=> L-Glutamate1-semialdehyde in the cytosol_0. (S)-4-Amino-5-oxopentanoate 4,5-aminomutase (EC 5.4.3.8), encoded by Anabaena_variabilis.CDS.5474 or Anabaena_variabilis.CDS.6398.
- H+ + Mg-Protoporphyrin IX 13-monomethyl ester + O2 + NADPH <=> 13(1)-Hydroxy-Mg-protoporphyrin IX 13-monomethyl ester + NADP + H2O in the cytosol_0. magnesium-protoporphyrin-IX 13-monomethyl ester,NADPH:oxygen (EC 1.14.13.81), encoded by Anabaena_variabilis.CDS.6234 or Anabaena_variabilis.CDS.6439.
- 13(1)-Hydroxy-Mg-protoporphyrin IX 13-monomethyl ester + H+ + O2 + NADPH <=> 13(1)-Oxo-Mg-protoporphyrin IX 13-monomethyl ester + NADP + 2 H2O in the cytosol_0. magnesium-protoporphyrin-IX 13-monomethyl ester,NADPH:oxygen (EC 1.14.13.81), encoded by Anabaena_variabilis.CDS.6234 or Anabaena_variabilis.CDS.6439.
- 13(1)-Oxo-Mg-protoporphyrin IX 13-monomethyl ester + O2 + NADPH <=> NADP + 2 H2O + Divinylprotochlorophyllide in the cytosol_0. magnesium-protoporphyrin-IX 13-monomethyl ester,NADPH:oxygen (EC 1.14.13.81), encoded by Anabaena_variabilis.CDS.6234 or Anabaena_variabilis.CDS.6439.
- NADP + Divinyl chlorophyllide a <=> 2 H+ + Divinylprotochlorophyllide + NADPH in the cytosol_0. chlorophyllide-a:NADP+ 7,8-oxidoreductase (EC 1.3.1.33), encoded by Anabaena_variabilis.CDS.1040.
- H+ + Divinylprotochlorophyllide + NADPH <=> NADP + Protochlorophyllide in the cytosol_0. chlorophyllide-a:NADP+ oxidoreductase (EC 1.3.1.75), encoded by Anabaena_variabilis.CDS.3644.
- NADP + Chlorophyllide <=> 2 H+ + Protochlorophyllide + NADPH in the cytosol_0. Chlorophyllide-a:NADP+ 7,8-oxidoreductase (EC 1.3.1.33), encoded by Anabaena_variabilis.CDS.1040.
- ATP + Protochlorophyllide <=> Chlorophyllide + Phosphate + ADP in the cytosol_0. rxn04160 (EC 1.18.-.-), encoded by Anabaena_variabilis.CDS.4694 or Anabaena_variabilis.CDS.3382 or Anabaena_variabilis.CDS.3379.
- Chlorophyllide + Phytyl diphosphate <=> Chlorophyll a + PPi in the cytosol_0. chlorophyllide-a:phytyl-diphosphate phytyltransferase (EC 2.5.1.62), encoded by Anabaena_variabilis.CDS.4552.
- H+ + Divinyl chlorophyllide a + NADPH <=> NADP + Chlorophyllide in the cytosol_0. chlorophyllide-a:NADP+ oxidoreductase (EC 1.3.1.75), encoded by Anabaena_variabilis.CDS.3644.
- Dimethylbenzimidazole + Nicotinate ribonucleotide <=> H+ + Niacin + alpha-Ribazole 5'-phosphate in the cytosol_0. Nicotinate-nucleotide:dimethylbenzimidazole (EC 2.4.2.21), encoded by Anabaena_variabilis.CDS.4220.
- H2O + alpha-Ribazole 5'-phosphate => H+ + alpha-Ribazole + Phosphate in the cytosol_0. alpha-ribazole 5-phosphate phosphatase (EC 3.1.3.73), encoded by Anabaena_variabilis.CDS.3194.
- 2 5-Aminolevulinate => H+ + 2 H2O + Porphobilinogen in the cytosol_0. 5-Aminolevulinate hydro-lyase(adding 5-aminolevulinate and (EC 4.2.1.24), encoded by Anabaena_variabilis.CDS.2927 or Anabaena_variabilis.CDS.248 or Anabaena_variabilis.CDS.4501.
- H2O + 4 Porphobilinogen => 4 NH3 + Hydroxymethylbilane in the cytosol_0. Porphobilinogen ammonia-lyase (polymerizing) (EC 4.3.1.8), encoded by Anabaena_variabilis.CDS.6232.
- Hydroxymethylbilane <=> UroporphyrinogenIII + H2O in the cytosol_0. Hydroxymethylbilane hydro-lyase(cyclizing) (EC 4.2.1.75), encoded by Anabaena_variabilis.CDS.4233 or Anabaena_variabilis.CDS.4702.
- UroporphyrinogenIII + 4 H+ <=> CoproporphyrinogenIII + 4 CO2 in the cytosol_0. Uroporphyrinogen-III carboxy-lyase (EC 4.1.1.37), encoded by Anabaena_variabilis.CDS.2742.
- CoproporphyrinogenIII + 2 S-Adenosyl-L-methionine <=> 2 5'-Deoxyadenosine + 2 L-Methionine + 2 CO2 + ProtoporphyrinogenIX in the cytosol_0. coproporphyrinogen-III:S-adenosyl-L-methionine (EC 1.3.99.22), encoded by Anabaena_variabilis.CDS.5802 or Anabaena_variabilis.CDS.5122.
- 2 H+ + CoproporphyrinogenIII + O2 <=> 2 H2O + 2 CO2 + ProtoporphyrinogenIX in the cytosol_0. Coproporphyrinogen:oxygen oxidoreductase(decarboxylating) (EC 1.3.3.3), encoded by (Anabaena_variabilis.CDS.6014 or Anabaena_variabilis.CDS.6483) or Anabaena_variabilis.CDS.3249.
- 4 H+ + UroporphyrinogenI <=> CoproporphyrinogenI + 4 CO2 in the cytosol_0. Uroporphyrinogen I carboxy-lyase (EC 4.1.1.37), encoded by Anabaena_variabilis.CDS.2742.
- ATP + Cbl <=> Triphosphate + Calomide in the cytosol_0. cob(I)alamin adenosyltransferase (EC 2.5.1.17), encoded by Anabaena_variabilis.CDS.943 or Anabaena_variabilis.CDS.2866.
- ATP + Cobinamide <=> Adenosyl cobinamide + Triphosphate in the cytosol_0. ATP:cobinamide Cobeta-adenosyltransferase (EC 2.5.1.17), encoded by Anabaena_variabilis.CDS.943 or Anabaena_variabilis.CDS.2866.
- ATP + Cob(I)yrinate diamide <=> Adenosyl cobyrinate diamide + Triphosphate in the cytosol_0. ATP:cob(I)yrinic acid-a,c-diamide Cobeta-adenosyltransferase (EC 2.5.1.17), encoded by Anabaena_variabilis.CDS.943 or Anabaena_variabilis.CDS.2866.
- 4 H+ + 4 Fe2+ + O2 <=> 4 fe3 + 2 H2O in the cytosol_0. Fe(II):oxygen oxidoreductase (EC 1.16.3.1), encoded by Anabaena_variabilis.CDS.2861 or Anabaena_variabilis.CDS.3995 or Anabaena_variabilis.CDS.5835 or Anabaena_variabilis.CDS.1566.
- H+ + L-Threonine phosphate => CO2 + (R)-1-Aminopropan-2-yl phosphate in the cytosol_0. L-threonine-O-3-phosphate carboxy-lyase (EC 4.1.1.81), encoded by Anabaena_variabilis.CDS.2717.
- Fe2+ + Protoporphyrin <=> Heme + 2 H+ in the cytosol_0. Protoporphyrin ferro-lyase (EC 4.99.1.1), encoded by Anabaena_variabilis.CDS.3863 or Anabaena_variabilis.CDS.2499.

Subsystem: Porphyrin and chlorophyll metabolism